One subsystem of SRR9275238.asm1 (Gibbons-Lab/2021_microbiome_course_data), a genome-scale metabolic model of an organism or community that the file does not name: 12 reactions and 15 genes.
The model file names no subsystems; reactions are grouped by the subsystem or pathway that their identifiers have in BiGG, VMH, KEGG or MetaCyc, so a group may be only a fragment of its pathway.

1. L-arginine transport via ABC system, EC 3.6.3.21
   L-Arginine [extracellular space] + ATP [cytosol] + H2O [cytosol] → ADP [cytosol] + L-Arginine [cytosol] + H+ [cytosol] + Phosphate [cytosol]
   Genes: k141_24_49 or k141_45_89 or k141_46_49 or k141_7_33 or (k141_45_88 and k141_46_49) or (k141_45_88 and k141_46_49 and k141_46_50)

2. L-asparagine transport via ABC system
   L-Asparagine [extracellular space] + ATP [cytosol] + H2O [cytosol] → ADP [cytosol] + L-Asparagine [cytosol] + H+ [cytosol] + Phosphate [cytosol]
   Genes: k141_24_49 or k141_45_89 or k141_46_49 or k141_7_33

3. Glycine transport via ABC system
   ATP [cytosol] + Glycine [extracellular space] + H2O [cytosol] → ADP [cytosol] + Glycine [cytosol] + H+ [cytosol] + Phosphate [cytosol]
   Genes: k141_24_49 or k141_45_89 or k141_46_49 or k141_7_33

4. L-lysine transport via ABC system, EC 3.6.3.21
   ATP [cytosol] + H2O [cytosol] + L-Lysine [extracellular space] → ADP [cytosol] + H+ [cytosol] + L-Lysine [cytosol] + Phosphate [cytosol]
   Genes: k141_24_49 or k141_45_89 or k141_46_49 or k141_7_33 or k141_7_36

5. NAabc
   ATP [cytosol] + H2O [cytosol] + Sodium [extracellular space] → ADP [cytosol] + H+ [cytosol] + Sodium [cytosol] + Phosphate [cytosol]
   Genes: k141_14_33 or k141_5_5

6. NO3abc
   ATP [cytosol] + H2O [cytosol] + Nitrate [extracellular space] → ADP [cytosol] + H+ [cytosol] + Nitrate [cytosol] + Phosphate [cytosol]
   Genes: k141_21_28

7. PHEabc
   ATP [cytosol] + H2O [cytosol] + L-Phenylalanine [extracellular space] → ADP [cytosol] + H+ [cytosol] + L-Phenylalanine [cytosol] + Phosphate [cytosol]
   Genes: k141_24_49 or k141_45_89 or k141_46_49 or k141_7_33

8. Raffinose transport via ABC system (import)
   ATP [cytosol] + H2O [cytosol] + Raffinose [extracellular space] → ADP [cytosol] + H+ [cytosol] + Phosphate [cytosol] + Raffinose [cytosol]
   Genes: k141_44_34

9. L-serine transport via ABC system
   ATP [cytosol] + H2O [cytosol] + L-Serine [extracellular space] → ADP [cytosol] + H+ [cytosol] + Phosphate [cytosol] + L-Serine [cytosol]
   Genes: k141_24_49 or k141_45_89 or k141_46_49 or k141_7_33

10. L-threonine transport via ABC system
   ATP [cytosol] + H2O [cytosol] + L-Threonine [extracellular space] → ADP [cytosol] + H+ [cytosol] + Phosphate [cytosol] + L-Threonine [cytosol]
   Genes: k141_24_49 or k141_45_89 or k141_46_49 or k141_7_33 or (k141_61_19 and k141_61_20 and k141_61_21 and k141_61_22)

11. TRPabc
   ATP [cytosol] + H2O [cytosol] + L-Tryptophan [extracellular space] → ADP [cytosol] + H+ [cytosol] + Phosphate [cytosol] + L-Tryptophan [cytosol]
   Genes: k141_24_49 or k141_45_89 or k141_46_49 or k141_7_33

12. TYRabc
   ATP [cytosol] + H2O [cytosol] + L-Tyrosine [extracellular space] → ADP [cytosol] + H+ [cytosol] + Phosphate [cytosol] + L-Tyrosine [cytosol]
   Genes: k141_24_49 or k141_45_89 or k141_46_49 or k141_7_33

Genes: k141_24_49, k141_45_89, k141_46_49, k141_7_33, k141_45_88, k141_46_50, k141_7_36, k141_14_33, k141_5_5, k141_21_28, k141_44_34, k141_61_19, k141_61_20, k141_61_21, k141_61_22

Subsystem: ATP-driven transport